One subsystem of AGORA2 Mycobacterium abscessus 3A 0810 R, a genome-scale metabolic model of Mycobacterium abscessus 3A 0810 R, version 2.01: 18 reactions and 28 genes.
Reactions are grouped by the subsystem they have in other AGORA2 strains.

1. Aminoacetone:Oxygen Oxidoreductase (Deaminating) (Flavin-Containing), EC 1.4.3.21, 1.4.3.4, 1.4.3.6
   ammonioacetone + H2O + O2 => Hydrogen peroxide + methylglyoxal + Ammonium  (cytoplasm)
   Genes: HJ95_RS04140

2. aspartate kinase, irreversible
   L-aspartate + ATP => 4-Phospho-L-aspartate + ADP  (cytoplasm)
   Genes: 1001717.3.277.peg

3. aspartate-semialdehyde dehydrogenase, EC 1.2.1.11
   L-Aspartate 4-semialdehyde + NADP+ + phosphate <=> 4-Phospho-L-aspartate + H+ + NADPH  (cytoplasm)
   Genes: 1001717.3.278_2.peg

4. Choline sulfate sulfohydrolase, EC 3.1.6.6
   Choline sulfate + H2O => Choline + H+ + sulfate  (cytoplasm)
   Genes: HJ95_RS02840

5. choline dehydrogenase, EC 1.1.1.-, 1.1.1.1
   Choline + NAD+ => betaine aldehyde + H+ + NADH  (cytoplasm)
   Genes: HJ95_RS21640 or HJ95_RS06010 or HJ95_RS24705

6. homoserine dehydrogenase (NADH), EC 1.1.1.3
   L-homoserine + NAD+ <=> L-Aspartate 4-semialdehyde + H+ + NADH  (cytoplasm)
   Genes: 1001717.3.1436.peg

7. homoserine dehydrogenase (NADPH), EC 1.1.1.3
   L-homoserine + NADP+ <=> L-Aspartate 4-semialdehyde + H+ + NADPH  (cytoplasm)
   Genes: 1001717.3.1436.peg

8. homoserine kinase, EC 2.7.1.39
   ATP + L-homoserine => ADP + H+ + O-phosphonato-L-homoserine(2-)  (cytoplasm)
   Genes: 1001717.3.1438_6.peg

9. Threonine Synthase, EC 4.2.3.1
   H2O + O-phosphonato-L-homoserine(2-) => phosphate + L-threonine  (cytoplasm)
   Genes: 1001717.3.1437.peg

10. L-Threonine Deaminase, EC 4.3.1.19
   L-threonine => 2-Oxobutanoate + Ammonium  (cytoplasm)
   Genes: 1001717.3.1204_1.peg or 1001717.3.2777_1.peg

11. 3-Phospho-D-glycerateNAD+ 2-oxidoreductase, EC 1.1.1.95
   3-Phospho-D-glycerate + NAD+ <=> 3-phosphonatooxypyruvate(3-) + H+ + NADH  (cytoplasm)
   Genes: 1001717.3.3466.peg or 1001717.3.4601.peg or 1001717.3.4679.peg

12. Phosphoserine Transaminase, EC 2.6.1.52
   3-phosphonatooxypyruvate(3-) + L-glutamate => 2-Oxoglutarate + O-Phospho-L-serine  (cytoplasm)
   Genes: 1001717.3.930_2.peg

13. Phosphoserine Phosphatase (L-Serine), EC 3.1.3.3
   H2O + O-Phospho-L-serine => phosphate + L-serine  (cytoplasm)
   Genes: 1001717.3.2494_4.peg or 1001717.3.3556_4.peg or 1001717.3.370_4.peg or 1001717.3.4258_4.peg

14. Glycine Hydroxymethyltransferase, Reversible, EC 2.1.2.1
   L-serine + 5,6,7,8-Tetrahydrofolate <=> Glycine + H2O + 5,10-Methylenetetrahydrofolate  (cytoplasm)
   Genes: 1001717.3.1241.peg

15. glycine-cleavage complex, EC 1.4.4.2
   Glycine + H+ + Lipoylprotein => S-Aminomethyldihydrolipoylprotein + CO2  (cytoplasm)
   Genes: HJ95_RS13800

16. glycine cleavage complex, EC 2.1.2.10
   S-Aminomethyldihydrolipoylprotein + 5,6,7,8-Tetrahydrofolate => Dihydrolipolprotein + 5,10-Methylenetetrahydrofolate + Ammonium  (cytoplasm)
   Genes: HJ95_RS16000 and HJ95_RS13825

17. glycine-cleavage complex, EC 1.8.1.4
   Dihydrolipolprotein + NAD+ => H+ + Lipoylprotein + NADH  (cytoplasm)
   Genes: HJ95_RS07210 or HJ95_RS04525 or (HJ95_RS13800 and HJ95_RS13825) or unknown genes and HJ95_RS13825)

18. sarcosine oxidase, EC 1.5.3.1
   H2O + O2 + Sarcosine => formaldehyde + Glycine + Hydrogen peroxide  (cytoplasm)
   Genes: unknown gene and (HJ95_RS27600 or HJ95_RS01550)

Genes: HJ95_RS04140, 1001717.3.278_2.peg, 1001717.3.277.peg, HJ95_RS21640, HJ95_RS06010, HJ95_RS24705, HJ95_RS02840, HJ95_RS13800, HJ95_RS16000, HJ95_RS13825, HJ95_RS07210, HJ95_RS04525, 1001717.3.1241.peg, 1001717.3.1436.peg, 1001717.3.1438_6.peg, 1001717.3.3466.peg, 1001717.3.4601.peg, 1001717.3.4679.peg, 1001717.3.930_2.peg, 1001717.3.2494_4.peg, 1001717.3.3556_4.peg, 1001717.3.370_4.peg, 1001717.3.4258_4.peg, HJ95_RS27600, HJ95_RS01550, 1001717.3.1204_1.peg, 1001717.3.2777_1.peg, 1001717.3.1437.peg

Subsystem: Glycine, serine, alanine, and threonine metabolism